253239.0 (lanl/friendlyNets): Histidine metabolism
Organism: Ethanoligenens harbinense
11 reactions and 15 genes.
The model file names no subsystems; reactions are grouped by the subsystem or pathway that their identifiers have in BiGG, VMH, KEGG or MetaCyc, so a group may be only a fragment of its pathway.

1. 5-Amino-2-oxopentanoate:2-oxoglutarate aminotransferase, EC 2.6.1.9
   2-Oxoglutarate + L-histidinol-phosphate ⇌ imidazole acetol-phosphate + L-Glutamate  (cytosol)
   Genes: WP_013486108.1 and (WP_013486528.1 or WP_013485331.1)

2. 1-(5-phospho-D-ribosyl)-ATP:diphosphate phospho-alpha-D-ribosyl-transferase, EC 2.4.2.17
   ATP + PRPP → Phosphoribosyl-ATP + PPi + H+  (cytosol)
   Genes: WP_013485333.1 or WP_013485334.1

3. Phosphoribosyl-ATP pyrophosphohydrolase, EC 3.6.1.31
   H2O + Phosphoribosyl-ATP → PPi + 2 H+ + Phosphoribosyl-AMP  (cytosol)
   Genes: WP_013485325.1

4. 1-(5-phospho-D-ribosyl)-AMP 1,6-hydrolase, EC 3.5.4.19
   Phosphoribosyl-AMP + H2O ⇌ phosphoribosylformiminoaicar-phosphate  (cytosol)
   Genes: WP_013485326.1

5. N-(5'-Phospho-D-ribosylformimino)-5-amino-1- (5''-phospho-D-ribosyl)-4-imidazolecarboxamide ketol-isomerase, EC 5.3.1.16
   H+ + phosphoribosylformiminoaicar-phosphate ⇌ phosphoribulosylformimino-AICAR-phosphate  (cytosol)
   Genes: WP_013485328.1

6. Imidazole-glycerol-3-phosphate synthase, EC 2.4.2.-, 4.1.3.-, 4.3.2.10
   L-Glutamine + phosphoribulosylformimino-AICAR-phosphate → D-erythro-imidazol-glycerol-phosphate + L-Glutamate + 2 H+ + AICAR  (cytosol)
   Genes: WP_013485327.1 or WP_013485329.1

7. D-erythro-1-(Imidazol-4-yl)glycerol 3-phosphate hydro-lyase, EC 4.2.1.19
   D-erythro-imidazol-glycerol-phosphate → H2O + imidazole acetol-phosphate  (cytosol)
   Genes: WP_013485330.1

8. L-Histidinol-phosphate phosphohydrolase, EC 3.1.3.15
   H2O + L-histidinol-phosphate → L-Histidinol + Phosphate  (cytosol)
   Genes: WP_013485877.1

9. L-Histidinol:NAD+ oxidoreductase, EC 1.1.1.23
   NAD + L-Histidinol ⇌ L-Histidinal + NADH + H+  (cytosol)
   Genes: WP_013485332.1

10. L-Histidinal:NAD+ oxidoreductase, EC 1.1.1.23
   H2O + NAD + L-Histidinal → L-Histidine + NADH + 2 H+  (cytosol)
   Genes: WP_013485332.1

11. Imidazole acetaldehyde:NAD+ oxidoreductase, EC 1.2.1.3
   Imidazole acetaldehyde + H2O + NAD → 4-Imidazoleacetate + NADH + 2 H+  (cytosol)
   Genes: WP_013484570.1 or WP_013484527.1